One subsystem of SvH2_transposed_filled_constrained (YahyaFarooqi/AntiGEM), a genome-scale metabolic model of Bacillus subtilis subsp. subtilis str. 168: 28 reactions and 21 genes.
The model file names no subsystems; reactions are grouped by the subsystem or pathway that their identifiers have in BiGG, VMH, KEGG or MetaCyc, so a group may be only a fragment of its pathway.

reaction | equation | compartment | EC | gene rule | PMID
3 hydroxyacyl CoA dehydrogenase  acetoacetyl CoA | Acetoacetyl-CoA + H+ + NADH => S 3 Hydroxybutyryl CoA + NAD+ | cytosol | 1.1.1.35 | fadN [BSU32840] or mmgB [BSU24160] | -
3 hydroxyacyl CoA dehydratase  3 hydroxybutanoyl CoA | S 3 Hydroxybutyryl CoA => Crotonoyl-CoA + H2O | cytosol | 4.2.1.150, 4.2.1.17, 4.2.1.55 | ldeF [BSU18220] or fadB [BSU28540] | -
Enoyl CoA hydratase  bacterial | S 3 Hydroxyisobutyryl CoA => 2-Methylprop-2-enoyl-CoA + H2O + H+ | cytosol | 4.2.1.17 | ldeF [BSU18220] or fadB [BSU28540] | -
3 hydroxyacyl CoA dehydratase  3 hydroxydodecanoyl CoA | (S)-3-Hydroxydodecanoyl-CoA => H2O + Trans Dodec 2 enoyl CoA | cytosol | 4.2.1.17, 4.2.1.74 | fadB [BSU28540] or ldeF [BSU18220] | -
Acyl CoA dehydrogenase  dodecanoyl CoA | H+ + NADH + Trans Dodec 2 enoyl CoA => Dodecanoyl CoA n C120CoA + NAD+ | cytosol | - | mmgC [BSU24150] or acdA [BSU37170] | -
Acetyl CoA C acyltransferase  dodecanoyl CoA | Acetyl-CoA + Dodecanoyl CoA n C120CoA => 3-Oxotetradecanoyl-CoA + CoA | cytosol | - | fadA [BSU32830] | -
Fatty acid  CoA ligase  Iso C140 | ATP + CoA + Fatty acid (Iso-C14:0) => AMP + Iso C140 CoA + Diphosphate | cytosol | - | ldeI [BSU18250] or yhfT [BSU10360] or lcfA [BSU28560] or lcfB [BSU10270] | -
1 acylglycerol 3 phosphate O acyltransferase | 0.01 1 Acyl sn glycerol 3 phsophate + 0.07 Iso C170 CoA + 0.17 Anteiso C170 CoA + 0.01 Iso C140 CoA + 0.2 Iso C150 CoA + 0.34 Anteiso C150 CoA + 0.05 Iso C160 CoA + 0.1 Palmitoyl-CoA (n-C16:0CoA) + 0.03 Stearyl CoA n C180CoA + 0.03 Tetradecanoyl-CoA (n-C14:0CoA) => 0.01 1 2 diacyl sn glycerol 3 phosphate + CoA | cytosol | - | plsC [BSU09540] | -
Phosphatidic acid phosphatase | 0.01 1 2 diacyl sn glycerol 3 phosphate + H2O => 0.01 1 2 diacylglycerol + Phosphate | cytosol | - | - | -
UDP glucosyltransferase  monoglucosyl | 0.01 1 2 diacylglycerol + UDPglucose => H+ + 0.01 Monoglucosyl 1 2 diacylglycerol + UDP | cytosol | - | ugtP [BSU21920] | -
UDP glucosyltransferase  triglucosyl | 0.01 1 2 diacylglycerol + 3 UDPglucose => 3 H+ + 0.01 Triglucosyl 1 2 diacylglycerol + 3 UDP | cytosol | - | ugtP [BSU21920] | -
UDP glucosyltransferase  diglucosyl | 0.01 1 2 diacylglycerol + 2 UDPglucose => 0.01 Diglucosyl 1 2 diacylglycerol + 2 H+ + 2 UDP | cytosol | - | ugtP [BSU21920] | -
Phosphatidate cytidylyltransferase | 0.01 1 2 diacyl sn glycerol 3 phosphate + CTP + H+ => 0.01 CDPdiacylglycerol B subtilis + Diphosphate | cytosol | - | cdsA [BSU16540] | -
CDPdiacylglycerolsn glycerol 3 phosphate 3 phosphatidyltransferase | 0.01 CDPdiacylglycerol B subtilis + Glycerol 3-phosphate => CMP + H+ + 0.01 Phosphatidylglycerophosphate B subtilis | cytosol | - | pgsA [BSU16920] | -
Phosphatidylglycerophosphate phosphohydrolase | H2O + 0.01 Phosphatidylglycerophosphate B subtilis => 0.01 Phosphatidylglycerol B subtils + Phosphate | cytosol | - | - | -
Cardiolipin synthase | 0.02 Phosphatidylglycerol B subtils => 0.01 Cardiolipin B subtilis + Glycerol | cytosol | - | clsB [BSU37190] or clsC [BSU37240] or clsA [BSU36590] | -
Lysylphosphatidylglycerol synthesis | ATP + L-Lysine + 0.01 Phosphatidylglycerol B subtils => AMP + H+ + 0.01 Lysylphophatidylglycerol + Diphosphate | cytosol | - | BG12900 | -
CDPdiacylglycerol serine O phosphatidyltransferase | 0.01 CDPdiacylglycerol B subtilis + L-Serine => CMP + H+ + 0.01 Phosphatidylserine B subtilis | cytosol | - | pssA [BSU02270] | -
Phosphatidylserine decarboxylase | 0.01 Phosphatidylserine B subtilis => CO2 + 0.01 Phosphatidylethanolamine B subtilis | cytosol | - | psd [BSU02290] | -
Glycerol 3 phosphate O acyltransferase | 0.07 Iso C170 CoA + 0.17 Anteiso C170 CoA + 0.01 Iso C140 CoA + 0.2 Iso C150 CoA + 0.34 Anteiso C150 CoA + 0.05 Iso C160 CoA + Glycerol 3-phosphate + 0.1 Palmitoyl-CoA (n-C16:0CoA) + 0.03 Stearyl CoA n C180CoA + 0.03 Tetradecanoyl-CoA (n-C14:0CoA) => 0.01 1 Acyl sn glycerol 3 phsophate + CoA | cytosol | - | - | -
Fatty acid  CoA ligase  Iso C150 | ATP + CoA + Fatty acid (Iso-C15:0) => AMP + Iso C150 CoA + Diphosphate | cytosol | - | yhfT [BSU10360] or ldeI [BSU18250] or lcfA [BSU28560] or lcfB [BSU10270] | -
Acyl CoA dehydrogenase  decanoyl CoA | Trans-Dec-2-enoyl-CoA + H+ + NADH => Decanoyl CoA + NAD+ | cytosol | 1.3.99.3 | acdA [BSU37170] or mmgC [BSU24150] | -
Acetyl CoA C acyltransferase  decanoyl CoA | Acetyl-CoA + Decanoyl CoA => 3-Oxododecanoyl-CoA + CoA | cytosol | 2.3.1.16 | fadA [BSU32830] | -
Acyl-CoA dehydrogenase (hexadecanoyl-CoA) | H+ + Trans-Hexadec-2-enoyl-CoA + NADH => NAD+ + Palmitoyl-CoA (n-C16:0CoA) | cytosol | - | mmgC [BSU24150] or acdA [BSU37170] | -
Fatty acid  CoA ligase  Iso C170 | ATP + CoA + Fatty acid (Iso-C17:0) => AMP + Iso C170 CoA + Diphosphate | cytosol | - | yhfT [BSU10360] or ldeI [BSU18250] or lcfB [BSU10270] or lcfA [BSU28560] | -
Fatty acid  CoA ligase  anteiso C170 | ATP + CoA + Fatty acid (Anteiso-C17:0) => AMP + Anteiso C170 CoA + Diphosphate | cytosol | - | lcfA [BSU28560] or lcfB [BSU10270] or yhfT [BSU10360] or ldeI [BSU18250] | -
Fatty acid  CoA ligase  anteiso C150 | ATP + CoA + Fatty acid (Anteiso-C15:0) => AMP + Anteiso C150 CoA + Diphosphate | cytosol | - | lcfA [BSU28560] or ldeI [BSU18250] or yhfT [BSU10360] or lcfB [BSU10270] | -
Fatty acid  CoA ligase  Iso C160 | ATP + CoA + Fatty acid (iso-C16:0) => AMP + Iso C160 CoA + Diphosphate | cytosol | - | lcfB [BSU10270] or yhfT [BSU10360] or ldeI [BSU18250] or lcfA [BSU28560] | -

Genes: fadA, plsC, pgsA, pssA, clsB, clsC, clsA, fadN, mmgB, ldeF, fadB, BG12900, psd, ugtP, ldeI, yhfT, lcfA, lcfB, acdA, mmgC, cdsA

Subsystem: Lipids